AGORA2 Salmonella enterica subsp enterica serovar Enteritidis str 648905 5 18: Fructose and mannose metabolism
Organism: Salmonella enterica subsp enterica serovar Enteritidis str 648905 5 18
28 reactions and 59 genes.

reaction | equation | compartment | EC | gene rule | PMID
AMPGPH: alpha-D-mannosyl-3-phosphoglycerate phosphohydrolase | 2-(alpha-D-Mannosyl)-3-phosphoglycerate + H2O ⇌ H+ + 2(alpha-D-Mannosyl)-D-glycerate + phosphate | cytosol | - | WP_001676813.1 | -
ETLPT: ATP:erythritol 4-phosphotransferase | ATP + Erythritol ⇌ ADP + D-Erythritol 4-phosphate | cytosol | - | SEEE5518_RS32695 or WP_000136809.1 | -
FBP26: Fructose-2, 6-Bisphosphate 2-Phosphatase | beta-D-fructofuranose 2,6-bisphosphate(4-) + H2O → D-Fructose 6-phosphate + phosphate | cytosol | 3.1.3.46 | SEEE5518_RS42600 or SEEE5518_RS41400 or SEEE5518_RS32605 or SEEE5518_RS47245 | -
ADP1P: ADP:D-fructose-6-phosphate 1-phosphotransferase | ADP + D-Fructose 6-phosphate ⇌ AMP + D-Fructose 1,6-bisphosphate + H+ | cytosol | - | SEEE5518_RS37270 or WP_000350272.1 or SEEE5518_RS45755 or WP_000844728.1 or WP_001520529.1 | -
M1PD: mannitol-1-phosphate 5-dehydrogenase | D-Mannitol 1-phosphate + NAD+ ⇌ D-Fructose 6-phosphate + H+ + NADH | cytosol | 1.1.1.17 | (WP_016699080.1 or SEEE5518_RS45275) or (WP_016699080.1 or SEEE5518_RS45275) | -
MAN6PI: Mannose-6-Phosphate Isomerase | D-Mannose 6-phosphate ⇌ D-Fructose 6-phosphate | cytosol | 5.3.1.8 | SEEE5518_RS28535 or SEEE5518_RS30815 or SEEE5518_RS28640 or WP_001170622.1 or SEEE5518_RS32770 | -
SBTPD: sorbitol-6-phosphate dehydrogenase | NAD+ + D-Sorbitol 6-phosphate ⇌ D-Fructose 6-phosphate + H+ + NADH | cytosol | 1.1.1.140 | SEEE5518_RS36540 or SEEE5518_RS36540 | -
FCI: L-fucose isomerase | L-fucose ⇌ L-fuculose | cytosol | 5.3.1.25 | SEEE5518_RS35830 or WP_000724134.1 | -
FCLK: L-fuculokinase | ATP + L-fuculose → ADP + L-Fuculose 1-phosphate + H+ | cytosol | 2.7.1.51 | WP_000806786.1 or SEEE5518_RS35825 | -
FCLPA: L-fuculose 1-phosphate aldolase | L-Fuculose 1-phosphate ⇌ Dihydroxyacetone phosphate + (S)-lactaldehyde | cytosol | 4.1.2.17 | SEEE5518_RS35840 or SEEE5518_RS43180 | -
FBA2: D-Fructose 1-Phosphate D-Glyceraldehyde-3-Phosphate-Lyase | D-Fructose 1-phosphate ⇌ Dihydroxyacetone phosphate + D-Glyceraldehyde | cytosol | 4.1.2.13 | SEEE5518_RS35365 | -
RMPA: Rhamnulose-1-phosphate aldolase | L-Rhamnulose 1-phosphate ⇌ Dihydroxyacetone phosphate + (S)-lactaldehyde | cytosol | 4.1.2.19 | WP_001179690.1 or SEEE5518_RS32900 | -
TRIOK: Triokinase | ATP + D-Glyceraldehyde → ADP + Glyceraldehyde 3-phosphate + H+ | cytosol | 2.7.1.28 | WP_000706370.1 or WP_000706327.1 or SEEE5518_RS41550 or SEEE5518_RS26675 or SEEE5518_RS35905 or WP_000706485.1 | -
FK: Fucokinase | ATP + L-fucose → ADP + L-Fucose 1-phosphate + H+ | cytosol | 2.7.1.52 | SEEE5518_RS28060 or WP_000091249.1 | -
MAN1PT2: Mannose-1-Phosphate Guanylyltransferase (GDP) | GDP + H+ + D-Mannose 1-phosphate → GDP-alpha-D-mannose(2-) + phosphate | cytosol | 2.7.7.22 | (SEEE5518_RS28535 or SEEE5518_RS28640) or (SEEE5518_RS28640 or SEEE5518_RS28535) | -
GMAND: GDP-D-Mannose Dehydratase | GDP-alpha-D-mannose(2-) → GDP-4-dehydro-6-deoxy-alpha-D-mannose(2-) + H2O | cytosol | 4.2.1.47 | SEEE5518_RS28515 or WP_000048160.1 | -
GFUCS: GDP-L-Fucose Synthase | GDP-4-dehydro-6-deoxy-alpha-D-mannose(2-) + H+ + NADPH → GDP-L-fucose(2-) + NADP+ | cytosol | 1.1.1.271 | SEEE5518_RS28520 | -
MANA4: Alpha-galactosidase (EC 3.2.1.22) | H2O + mannotriose (beta-1,4) ⇌ D-Galactose + Melibiose | cytosol | 3.2.1.22 | SEEE5518_RS38640 | -
MNLOR: mannitol:NAD+ 1-oxidoreductase | D-Mannitol + NAD+ ⇌ H+ + D-Mannose + NADH | cytosol | - | WP_000965537.1 | -
HEX4: Hexokinase (D-Mannose:ATP) | ATP + D-Mannose → ADP + H+ + D-Mannose 6-phosphate | cytosol | 2.7.1.1, 2.7.1.7 | - | -
PMANM: Phosphomannomutase | D-Mannose 1-phosphate ⇌ D-Mannose 6-phosphate | cytosol | 5.4.2.8 | WP_001103643.1 or SEEE5518_RS28645 or SEEE5518_RS28540 | -
RMI: L-rhamnose isomerase | L-Rhamnose ⇌ L-Rhamnulose | cytosol | 5.3.1.14 | (SEEE5518_RS32895 or WP_000211478.1) or (WP_000211478.1 or SEEE5518_RS32895) | -
RMK: rhamnulokinase | ATP + L-Rhamnulose → ADP + H+ + L-Rhamnulose 1-phosphate | cytosol | 2.7.1.5 | SEEE5518_RS32890 or WP_000143967.1 | -
SBTD_D2: D-Sorbitol Dehydrogenase (D-Fructose Producing) | NAD+ + D-glucitol → D-Fructose + H+ + NADH | cytosol | 1.1.1.14, 1.1.1.15 | - | -
HEX7: Hexokinase (D-Fructose:ATP) | ATP + D-Fructose → ADP + D-Fructose 6-phosphate + H+ | cytosol | 2.7.1.1, 2.7.1.4 | WP_001219273.1 or SEEE5518_RS32790 | -
KHK: Ketohexokinase | ATP + D-Fructose → ADP + D-Fructose 1-phosphate + H+ | cytosol | 2.7.1.3 | SEEE5518_RS44035 | -
XYLI2: xylose isomerase | D-glucose ⇌ D-Fructose | cytosol | 5.3.1.5 | (SEEE5518_RS45150 or WP_001149563.1) or (SEEE5518_RS39015 or WP_000790036.1) | -
SCALDOR: salicylaldehyde:NAD+ oxidoreductase | H2O + NAD+ + Salicylaldehyde ⇌ 2 H+ + NADH + Salicylic acid, o-Hydroxybenzoic acid | cytosol | - | SEEE5518_RS44535 or WP_000799940.1 or WP_001289141.1 | -